sucrose degradation IV (sucrose phosphorylase) in an organism or community that the file does not name
Subsystem of Pelethosoma_sp944332155_corn_gapFilled_adapted (ParkinsonLab/Chicken_microbiome), a genome-scale metabolic model of an organism or community that the file does not name. It holds 5 reactions and 1 gene.

1. alpha-D-Glucose 1-phosphate 1,6-phosphomutase (rxn00704_c0), EC 5.4.2.2, 2.7.5.1
   Glucose-1-phosphate <=> D-glucose-6-phosphate  (cytosol)
   Genes: k141_224_19053_17740

2. D-Ribose 1,5-phosphomutase (rxn00778_c0), EC 5.4.2.2, 2.7.5.1
   Ribose 1-phosphate <=> ribose-5-phosphate  (cytosol)
   Genes: k141_224_19053_17740

3. alpha-D-Hexose 1-phosphate 1,6-phosphomutase (rxn02379_c0), EC 5.4.2.2, 2.7.5.1
   alpha-D-Hexose 1-phosphate <=> alpha-D-Hexose 6-phosphate  (cytosol)
   Genes: k141_224_19053_17740

4. alpha-D-glucose 1,6-phosphomutase (rxn12204_c0), EC 5.4.2.2, 2.7.5.1
   Glucose-1-phosphate <=> beta-D-Glucose 6-phosphate  (cytosol)
   Genes: k141_224_19053_17740

5. D-Ribose 1,5-phosphomutase (rxn15115_c0), EC 5.4.2.2, 2.7.5.1
   Ribose 1-phosphate <=> alpha-D-Ribose 5-phosphate  (cytosol)
   Genes: k141_224_19053_17740